One subsystem of blankName (saracardoso/Metabolic_Models), a genome-scale metabolic model of Homo sapiens: 52 reactions and 48 genes.

- AKG + valine → 3-methyl-2-oxobutyrate + glutamate in the cytosol. MAR03747 (EC 2.6.1.42), encoded by BCAT1. Closed in the default model.
- 3-methyl-2-oxobutyrate + H+ + NADH ⇌ NAD+ + 2-Hydroxy-Isovalerate in the cytosol. Formation of 2-Hydroxy-Isovalerate (EC 1.1.1.27), encoded by (LDHB and LDHA) or LDHB or LDHA or UEVLD or LDHC or LDHAL6A or LDHAL6B. PMID 1429566.
- AKG + isoleucine → 2-oxo-3-methylvalerate + glutamate in the cytosol. MAR03777 (EC 2.6.1.42), encoded by BCAT1.
- 2-oxo-3-methylvalerate + H+ + NADH → NAD+ + 2-Hydroxy-3-Methyl-Valerate in the cytosol. Formation of 2-Hydroxy-3-Methyl-Valerate (EC 1.1.1.27), encoded by (LDHB and LDHA) or LDHB or LDHA or UEVLD or LDHC or LDHAL6A or LDHAL6B. PMID 1429566. Closed in the default model.
- 2-methyl-3-oxopropanoate + H2O + NAD+ → 2 H+ + methylmalonate + NADH in the cytosol. MAR04797 (EC 1.2.1.3), encoded by ALDH3A2 or ALDH2 or ALDH1B1 or ALDH9A1 or ALDH7A1. PMID 10947204, 10989432, 1527093, 16683190, 8120000, 8155713, 8634152, 9787093. Closed in the default model.
- AKG + leucine → 4-methyl-2-oxopentanoate + glutamate in the cytosol. MAR06923 (EC 2.6.1.42, 2.6.1.6), encoded by BCAT1.
- 4-methyl-2-oxopentanoate + O2 → beta-hydroxy-beta-methylbutyrate + CO2 in the cytosol. MAR06924 (EC 1.13.11.-), encoded by ALOXE3 or ALOX12B or IDO2. PMID 11027593, 11027593, 11027593, 11027593.
- 3-methylcrotonyl-CoA + ubiquinol ⇌ isovaleryl-CoA + ubiquinone in the mitochondria. MAR03769 (EC 1.3.8.4), encoded by IVD. PMID 3597357, 9214289.
- 3-methylcrotonyl-CoA + ATP + HCO3- → 3-methylglutaconyl-CoA + ADP + H+ + Pi in the mitochondria. MAR03773 (EC 6.4.1.4), encoded by MCCC1 and MCCC2. PMID 11401427.
- 3-methylglutaconyl-CoA + H2O ⇌ HMG-CoA in the mitochondria. MAR03775 (EC 4.2.1.18), encoded by AUH. PMID 3071703.
- 3-methylglutaconyl-CoA + H2O → CoA + H+ + 3-Methyl-Glutaconate in the mitochondria. Formation of 3-Methyl-Glutaconate, no gene assigned. PMID 7603789. Closed in the default model.
- 2-methyl-3-oxopropanoate + H2O + O2 → H+ + H2O2 + methylmalonate in the cytosol. MAR03790 (EC 1.2.3.1), encoded by AOX1. PMID 11569919, 16143537. Closed in the default model.
- glycine + phenylacetyl-CoA → CoA + H+ + Phenylacetylglycine_phacgly in the cytosol. Glycine N-Acyltransferase, Phenylacetate (EC 2.3.1.13), no gene assigned. Closed in the default model.
- H2O + HMG-CoA → CoA + H+ + 3-Hydroxy-3-Methyl-Glutarate in the cytosol. Formation of 3-Hydroxy-3-Methyl-Glutarate, no gene assigned. PMID 11755680, 20470824.
- H+ + NADPH + 3-Methyl-Glutaconate → NADP+ + 3-Methyl-Glutarate in the cytosol. Formation of 3-Methyl-Glutarate, no gene assigned. PMID 20882351, 21050883. Closed in the default model.
- H2O + 3-Hydroxyisovaleryl Coenzyme A → CoA + H+ + 3-Hydroxyisovaleric Acid in the mitochondria. Formation of 3-Hydroxy-Isovalerate, no gene assigned. PMID 4684367, 7116632. Closed in the default model.
- 2-methylacetoacetyl-CoA + CoA → acetyl-CoA + propanoyl-CoA in the mitochondria. MAR03206 (EC 2.3.1.16), encoded by HADHA and HADHB and ACAA2. PMID 10064897, 1121274, 15043762, 2575092, 6378901, 7958339.
- acetyl-CoA + isoleucine → CoA + H+ + Acetyl Isoleucine (Chemspider Id: 9964364) in the mitochondria. Acetylation of Isoleucine, no gene assigned. PMID 24816252. Closed in the default model.
- acetyl-CoA + leucine → CoA + H+ + N-Acetylleucine in the mitochondria. Acetylation of Leucine, no gene assigned. PMID 24816252. Closed in the default model.
- ATP + HCO3- + propanoyl-CoA → ADP + H+ + methylmalonyl-CoA + Pi in the mitochondria. MAR03208 (EC 6.4.1.3), encoded by PCCB and PCCA. PMID 2740237, 6765947.
- methylmalonyl-CoA → (R)-methylmalonyl-CoA in the mitochondria. MAR03213 (EC 5.1.99.1), encoded by MCEE. PMID 11481338, 2862845, 3071715, 13934211, 11481338. Closed in the default model.
- (R)-methylmalonyl-CoA → succinyl-CoA in the mitochondria. MAR03215 (EC 5.4.99.2), encoded by MMUT. PMID 2453061, 6124211, 9285782.
- H+ + methylmalonyl-CoA → CO2 + propanoyl-CoA in the mitochondria. MAR08787 (EC 4.1.1.9), encoded by MLYCD. Closed in the default model.
- propanoyl-CoA + ubiquinone → acrylyl-CoA + ubiquinol in the mitochondria. MAR03211 (EC 1.3.8.7), encoded by ACADM. PMID 10502673, 3597357, 4062874.
- AMP + H+ + propanoyl-CoA → CoA + propinol adenylate in the mitochondria. MAR03796 (EC 6.2.1.1, 6.2.1.17), encoded by ACSS3 or ACSS2 or ACSS1. PMID 10843999, 1924964, 2009071, 2884217, 7341659. Closed in the default model.
- H2O + methylmalonyl-CoA ⇌ CoA + H+ + methylmalonate in the mitochondria. (S)-Methylmalonyl Coenzyme A Hydrolase (EC 3.1.2.17), no gene assigned. PMID 3071714, 6885824.
- CoA + H+ + methylmalonate → (R)-methylmalonyl-CoA + H2O in the mitochondria. MAR03763 (EC 3.1.2.17, 1.2.1.18), encoded by ALDH6A1. PMID 3071714, 6885824.
- AKG + valine → 3-methyl-2-oxobutyrate + glutamate in the mitochondria. MAR03744 (EC 2.6.1.42), encoded by BCAT2. PMID 12234469, 12504794, 8938168, 9681479, 974100.
- 3-methyl-2-oxobutyrate + CoA + NAD+ → CO2 + isobutyryl-CoA + NADH in the mitochondria. MAR03748 (EC 1.2.1.25), encoded by BCKDHB and TMEM91 and BCKDHA.
- CoA + S-(2-methylpropanoyl)-dihydrolipoamide ⇌ dihydrolipoamide + isobutyryl-CoA in the mitochondria. MAR06417 (EC 2.3.1.168), encoded by DBT. PMID 9665099, 2699399, 9665099, 2699399.
- isobutyryl-CoA + ubiquinone → methacrylyl-CoA + ubiquinol in the mitochondria. MAR03751 (EC 1.3.8.1, 1.3.99.12), encoded by ACADS or ACADSB. PMID 12855692, 6401712, 6874697, 3597357. Closed in the default model.
- H2O + methacrylyl-CoA → 3-hydroxyisobutyryl-CoA in the mitochondria. MAR03753 (EC 4.2.1.17), encoded by HADHA and EHHADH and ECHS1. PMID 10671535, 12467702.
- 3-hydroxyisobutyryl-CoA + H2O → 3-hydroxyisobutyrate + CoA + H+ in the mitochondria. MAR03755 (EC 3.1.2.4), encoded by HIBCH. PMID 11580916, 8188708.
- 3-hydroxyisobutyrate + NAD+ → 2-methyl-3-oxopropanoate + H+ + NADH in the mitochondria. MAR03757 (EC 1.1.1.31, 1.1.1.35), encoded by HSD17B10 or HIBADH or HADH. PMID 10329704, 10989433, 16466957, 16794601, 6773478, 8313870, 8687463.
- 2-methyl-3-oxopropanoate + CoA + NAD+ → (R)-methylmalonyl-CoA + H+ + NADH in the mitochondria. MAR03761 (EC 1.2.1.18), encoded by ALDH6A1. PMID 10989432, 2768248.
- 2-methyl-3-oxopropanoate + CoA + NAD+ → CO2 + NADH + propanoyl-CoA in the mitochondria. MAR03795 (EC 1.2.1.27), encoded by ALDH6A1. PMID 10989432, 1527093, 2768248, 8120000.
- 2-methyl-3-oxopropanoate + glutamate ⇌ AKG + L-3-amino-isobutanoate in the mitochondria. MAR08088 (EC 2.6.1.22), encoded by ABAT.
- AKG + isoleucine → 2-oxo-3-methylvalerate + glutamate in the mitochondria. MAR03778 (EC 2.6.1.42), encoded by BCAT2. PMID 12234469, 12504794, 8938168, 9681479, 974100.
- 2-oxo-3-methylvalerate + H+ + lipoamide → CO2 + S-(2-methylbutanoyl)-dihydrolipoamide in the mitochondria. MAR06419 (EC 1.2.4.4), encoded by BCKDHB and TMEM91 and BCKDHA. PMID 11839747, 12387880, 15576032.
- CoA + S-(2-methylbutanoyl)-dihydrolipoamide → 2-methylbutyryl-CoA + dihydrolipoamide in the mitochondria. MAR06420 (EC 2.3.1.168), encoded by DBT. PMID 1943690.
- 2-methylbutyryl-CoA + ubiquinone → tiglyl-CoA + ubiquinol in the mitochondria. MAR03783 (EC 1.3.8.1, 1.3.99.12), encoded by ACADS or ACADSB. PMID 6401712. Closed in the default model.
- H2O + tiglyl-CoA → (S)-3-hydroxy-2-methylbutyryl-CoA in the mitochondria. MAR03785 (EC 4.2.1.17), encoded by HADHA and EHHADH and ECHS1. PMID 10671535, 12467702.
- (S)-3-hydroxy-2-methylbutyryl-CoA + NAD+ ⇌ 2-methylacetoacetyl-CoA + H+ + NADH in the mitochondria. MAR03823 (EC 1.1.1.178, 1.1.1.35), encoded by HSD17B10 or HADH. PMID 10329704, 7639524, 8687463.
- (S)-3-hydroxy-2-methylbutyryl-CoA + H2O → CoA + H+ + 2-Methyl-3-Hydroxy-Butyrate in the mitochondria. Formation of 2-Methyl-3-Hydroxy-Butyrate, no gene assigned. PMID 10755375, 1861461, 8487503. Closed in the default model.
- 2-oxo-3-methylvalerate + CoA + NAD+ → 2-methylbutyryl-CoA + CO2 + NADH in the mitochondria. MAR03780 (EC 1.2.1.25), encoded by BCKDHB and TMEM91 and BCKDHA.
- 2-methyl-3-oxopropanoate + glutamate ⇌ AKG + D-3-amino-isobutanoate in the mitochondria. MAR03792 (EC 2.6.1.22, 2.6.1.40), encoded by AGXT2 or ABAT. PMID 5773299.
- AKG + leucine → 4-methyl-2-oxopentanoate + glutamate in the mitochondria. MAR03765 (EC 2.6.1.42, 2.6.1.6), encoded by BCAT2. PMID 12234469, 12504794, 8938168, 9681479, 974100.
- 4-methyl-2-oxopentanoate + H+ + lipoamide → CO2 + S-(3-methylbutanoyl)-dihydrolipoamide in the mitochondria. MAR06421 (EC 1.2.4.4), encoded by BCKDHB and TMEM91 and BCKDHA. PMID 11839747, 12387880, 15576032.
- CoA + S-(3-methylbutanoyl)-dihydrolipoamide → dihydrolipoamide + isovaleryl-CoA in the mitochondria. MAR06422 (EC 2.3.1.168), encoded by DBT. PMID 1943690.
- 4-methyl-2-oxopentanoate + CoA + NAD+ → CO2 + isovaleryl-CoA + NADH in the mitochondria. MAR03767 (EC 1.2.1.25), encoded by BCKDHB and TMEM91 and BCKDHA.
- 2-methyl-3-oxopropanoate + H2O + NAD+ → 2 H+ + methylmalonate + NADH in the mitochondria. MAR03759 (EC 1.2.1.3, 1.2.3.1), encoded by ALDH3A2 or ALDH2 or ALDH1B1 or AOX1 or ALDH9A1 or ALDH7A1. PMID 10947204, 10989432, 1527093, 16683190, 8120000, 8155713, 8634152, 9787093. Closed in the default model.
- 3-methyl-2-oxobutyrate + H+ + lipoamide → CO2 + S-(2-methylpropanoyl)-dihydrolipoamide in the mitochondria. MAR06416 (EC 1.2.4.4), encoded by BCKDHB and TMEM91 and BCKDHA. PMID 11839747, 12387880, 15576032.

Subsystem: Valine, leucine, and isoleucine metabolism